Pathway: Fatty acid metabolism - Hoeflea alexandrii
KEGG pathway hoax01212
Organism: Hoeflea alexandrii (Prokaryotes > Bacteria > Alphaproteobacteria > Hoeflea)
Derived from the reference map by orthology, which does not show that the pathway is active here.
Only part of this genome's gene assignments is listed here.
Class: Pathway map

## Fatty acid biosynthesis, elongation (module M00083, complete in this genome)
Step 1: Acetyl-[acyl-carrier protein] + Malonyl-[acyl-carrier protein] => Acetoacetyl-[acp]. Acetyl-[acyl-carrier protein] + Malonyl-[acyl-carrier protein] <=> Acetoacetyl-[acp] + CO2 + Acyl-carrier protein (R04355, EC 2.3.1.179, 2.3.1.41). Catalysed by 3-oxoacyl-[acyl-carrier-protein] synthase I: fabB (ABWH89_01720); 3-oxoacyl-[acyl-carrier-protein] synthase II: fabF (ABWH89_17895).
Step 2: Acetoacetyl-[acp] => (3R)-3-Hydroxybutanoyl-[acyl-carrier protein]. Reaction R04533.
Step 3: (3R)-3-Hydroxybutanoyl-[acyl-carrier protein] => But-2-enoyl-[acyl-carrier protein]. (3R)-3-Hydroxybutanoyl-[acyl-carrier protein] <=> But-2-enoyl-[acyl-carrier protein] + H2O (R04428, EC 4.2.1.59). Catalysed by 3-hydroxyacyl-[acyl-carrier protein] dehydratase / trans-2-decenoyl-[acyl-carrier protein] isomerase: fabA (ABWH89_01715).
Step 4: But-2-enoyl-[acyl-carrier protein] => Butyryl-[acp]. Butyryl-[acp] + NAD+ <=> But-2-enoyl-[acyl-carrier protein] + NADH + H+ (R04429, EC 1.3.1.9). Catalysed by enoyl-[acyl-carrier protein] reductase I: fabI (ABWH89_01725), fabI (ABWH89_19690). Alternatively: Butyryl-[acp] + NADP+ <=> But-2-enoyl-[acyl-carrier protein] + NADPH + H+ (R04430, EC 1.3.1.10). Catalysed by enoyl-[acyl-carrier protein] reductase I: fabI.
Step 5: Butyryl-[acp] + Malonyl-[acyl-carrier protein] => 3-Oxohexanoyl-[acp]. Butyryl-[acp] + Malonyl-[acyl-carrier protein] <=> 3-Oxohexanoyl-[acp] + CO2 + Acyl-carrier protein (R04952, EC 2.3.1.179, 2.3.1.41). Catalysed by 3-oxoacyl-[acyl-carrier-protein] synthase I: fabB; 3-oxoacyl-[acyl-carrier-protein] synthase II: fabF.
Step 6: 3-Oxohexanoyl-[acp] => (3R)-3-Hydroxyhexanoyl-[acyl-carrier protein]. Reaction R04953.
Step 7: (3R)-3-Hydroxyhexanoyl-[acyl-carrier protein] => trans-Hex-2-enoyl-[acp]. (3R)-3-Hydroxyhexanoyl-[acyl-carrier protein] <=> trans-Hex-2-enoyl-[acp] + H2O (R04954, EC 4.2.1.59). Catalysed by 3-hydroxyacyl-[acyl-carrier protein] dehydratase / trans-2-decenoyl-[acyl-carrier protein] isomerase: fabA.
Step 8: trans-Hex-2-enoyl-[acp] => Hexanoyl-[acp]. Hexanoyl-[acp] + NAD+ <=> trans-Hex-2-enoyl-[acp] + NADH + H+ (R04955, EC 1.3.1.9). Catalysed by enoyl-[acyl-carrier protein] reductase I: fabI. Alternatively: Hexanoyl-[acp] + NADP+ <=> trans-Hex-2-enoyl-[acp] + NADPH + H+ (R04956, EC 1.3.1.10). Catalysed by enoyl-[acyl-carrier protein] reductase I: fabI.
Step 9: Hexanoyl-[acp] + Malonyl-[acyl-carrier protein] => 3-Oxooctanoyl-[acp]. Hexanoyl-[acp] + Malonyl-[acyl-carrier protein] <=> 3-Oxooctanoyl-[acp] + CO2 + Acyl-carrier protein (R04957, EC 2.3.1.179, 2.3.1.41). Catalysed by 3-oxoacyl-[acyl-carrier-protein] synthase I: fabB; 3-oxoacyl-[acyl-carrier-protein] synthase II: fabF.
Step 10: 3-Oxooctanoyl-[acp] => (3R)-3-Hydroxyoctanoyl-[acyl-carrier protein]. Reaction R04536.
Step 11: (3R)-3-Hydroxyoctanoyl-[acyl-carrier protein] => trans-Oct-2-enoyl-[acp]. (3R)-3-Hydroxyoctanoyl-[acyl-carrier protein] <=> trans-Oct-2-enoyl-[acp] + H2O (R04537, EC 4.2.1.59). Catalysed by 3-hydroxyacyl-[acyl-carrier protein] dehydratase / trans-2-decenoyl-[acyl-carrier protein] isomerase: fabA.
Step 12: trans-Oct-2-enoyl-[acp] => Octanoyl-[acp]. Octanoyl-[acp] + NAD+ <=> trans-Oct-2-enoyl-[acp] + NADH + H+ (R04958, EC 1.3.1.9). Catalysed by enoyl-[acyl-carrier protein] reductase I: fabI. Alternatively: Octanoyl-[acp] + NADP+ <=> trans-Oct-2-enoyl-[acp] + NADPH + H+ (R04959, EC 1.3.1.10). Catalysed by enoyl-[acyl-carrier protein] reductase I: fabI.
Step 13: Octanoyl-[acp] + Malonyl-[acyl-carrier protein] => 3-Oxodecanoyl-[acp]. Octanoyl-[acp] + Malonyl-[acyl-carrier protein] <=> 3-Oxodecanoyl-[acp] + CO2 + Acyl-carrier protein (R04960, EC 2.3.1.179, 2.3.1.41). Catalysed by 3-oxoacyl-[acyl-carrier-protein] synthase I: fabB; 3-oxoacyl-[acyl-carrier-protein] synthase II: fabF.
Step 14: 3-Oxodecanoyl-[acp] => (3R)-3-Hydroxydecanoyl-[acyl-carrier protein]. Reaction R04534.
Step 15: (3R)-3-Hydroxydecanoyl-[acyl-carrier protein] => trans-Dec-2-enoyl-[acp]. (3R)-3-Hydroxydecanoyl-[acyl-carrier protein] <=> trans-Dec-2-enoyl-[acp] + H2O (R04535, EC 4.2.1.59). Catalysed by 3-hydroxyacyl-[acyl-carrier protein] dehydratase / trans-2-decenoyl-[acyl-carrier protein] isomerase: fabA.
Step 16: trans-Dec-2-enoyl-[acp] => Decanoyl-[acp]. Decanoyl-[acp] + NAD+ <=> trans-Dec-2-enoyl-[acp] + NADH + H+ (R04961, EC 1.3.1.9). Catalysed by enoyl-[acyl-carrier protein] reductase I: fabI. Alternatively: Decanoyl-[acp] + NADP+ <=> trans-Dec-2-enoyl-[acp] + NADPH + H+ (R04962, EC 1.3.1.10). Catalysed by enoyl-[acyl-carrier protein] reductase I: fabI.
Step 17: Decanoyl-[acp] + Malonyl-[acyl-carrier protein] => 3-Oxododecanoyl-[acp]. Decanoyl-[acp] + Malonyl-[acyl-carrier protein] <=> 3-Oxododecanoyl-[acp] + CO2 + Acyl-carrier protein (R04963, EC 2.3.1.179, 2.3.1.41). Catalysed by 3-oxoacyl-[acyl-carrier-protein] synthase I: fabB; 3-oxoacyl-[acyl-carrier-protein] synthase II: fabF.
Step 18: 3-Oxododecanoyl-[acp] => (3R)-3-Hydroxydodecanoyl-[acyl-carrier protein]. Reaction R04964.
Step 19: (3R)-3-Hydroxydodecanoyl-[acyl-carrier protein] => trans-Dodec-2-enoyl-[acp]. (3R)-3-Hydroxydodecanoyl-[acyl-carrier protein] <=> trans-Dodec-2-enoyl-[acp] + H2O (R04965, EC 4.2.1.59). Catalysed by 3-hydroxyacyl-[acyl-carrier protein] dehydratase / trans-2-decenoyl-[acyl-carrier protein] isomerase: fabA.
Step 20: trans-Dodec-2-enoyl-[acp] => Dodecanoyl-[acyl-carrier protein]. Dodecanoyl-[acyl-carrier protein] + NAD+ <=> trans-Dodec-2-enoyl-[acp] + NADH + H+ (R04724, EC 1.3.1.9). Catalysed by enoyl-[acyl-carrier protein] reductase I: fabI. Alternatively: Dodecanoyl-[acyl-carrier protein] + NADP+ <=> trans-Dodec-2-enoyl-[acp] + NADPH + H+ (R04725, EC 1.3.1.10). Catalysed by enoyl-[acyl-carrier protein] reductase I: fabI.
Step 21: Dodecanoyl-[acyl-carrier protein] + Malonyl-[acyl-carrier protein] => 3-Oxotetradecanoyl-[acp]. Dodecanoyl-[acyl-carrier protein] + Malonyl-[acyl-carrier protein] <=> 3-Oxotetradecanoyl-[acp] + CO2 + Acyl-carrier protein (R04726, EC 2.3.1.179, 2.3.1.41). Catalysed by 3-oxoacyl-[acyl-carrier-protein] synthase I: fabB; 3-oxoacyl-[acyl-carrier-protein] synthase II: fabF.
Step 22: 3-Oxotetradecanoyl-[acp] => (3R)-3-Hydroxytetradecanoyl-[acyl-carrier protein]. Reaction R04566.
Step 23: (3R)-3-Hydroxytetradecanoyl-[acyl-carrier protein] => trans-Tetradec-2-enoyl-[acp]. (3R)-3-Hydroxytetradecanoyl-[acyl-carrier protein] <=> trans-Tetradec-2-enoyl-[acp] + H2O (R04568, EC 4.2.1.59). Catalysed by 3-hydroxyacyl-[acyl-carrier protein] dehydratase / trans-2-decenoyl-[acyl-carrier protein] isomerase: fabA.
Step 24: trans-Tetradec-2-enoyl-[acp] => Tetradecanoyl-[acp]. Tetradecanoyl-[acp] + NAD+ <=> trans-Tetradec-2-enoyl-[acp] + NADH + H+ (R04966, EC 1.3.1.9). Catalysed by enoyl-[acyl-carrier protein] reductase I: fabI. Alternatively: Tetradecanoyl-[acp] + NADP+ <=> trans-Tetradec-2-enoyl-[acp] + NADPH + H+ (R04967, EC 1.3.1.10). Catalysed by enoyl-[acyl-carrier protein] reductase I: fabI.
Step 25: Tetradecanoyl-[acp] + Malonyl-[acyl-carrier protein] => 3-Oxohexadecanoyl-[acp]. Tetradecanoyl-[acp] + Malonyl-[acyl-carrier protein] <=> 3-Oxohexadecanoyl-[acp] + CO2 + Acyl-carrier protein (R04968, EC 2.3.1.179, 2.3.1.41). Catalysed by 3-oxoacyl-[acyl-carrier-protein] synthase I: fabB; 3-oxoacyl-[acyl-carrier-protein] synthase II: fabF.
Step 26: 3-Oxohexadecanoyl-[acp] => (3R)-3-Hydroxypalmitoyl-[acyl-carrier protein]. Reaction R04543.
Step 27: (3R)-3-Hydroxypalmitoyl-[acyl-carrier protein] => trans-Hexadec-2-enoyl-[acp]. (3R)-3-Hydroxypalmitoyl-[acyl-carrier protein] <=> trans-Hexadec-2-enoyl-[acp] + H2O (R04544, EC 4.2.1.59). Catalysed by 3-hydroxyacyl-[acyl-carrier protein] dehydratase / trans-2-decenoyl-[acyl-carrier protein] isomerase: fabA.
Step 28: trans-Hexadec-2-enoyl-[acp] => Hexadecanoyl-[acp]. Hexadecanoyl-[acp] + NAD+ <=> trans-Hexadec-2-enoyl-[acp] + NADH + H+ (R04969, EC 1.3.1.9). Catalysed by enoyl-[acyl-carrier protein] reductase I: fabI. Alternatively: Hexadecanoyl-[acp] + NADP+ <=> trans-Hexadec-2-enoyl-[acp] + NADPH + H+ (R04970, EC 1.3.1.10). Catalysed by enoyl-[acyl-carrier protein] reductase I: fabI.

## Further reactions
3-Oxohexanoyl-CoA <=> Butanoyl-CoA + Acetyl-CoA. Acetyl-CoA + Butanoyl-CoA <=> CoA + 3-Oxohexanoyl-CoA (R01177, EC 2.3.1.9). Catalysed by acetyl-CoA C-acetyltransferase: ABWH89_04625, ABWH89_18960.
Acetoacetyl-CoA <=> Acetyl-CoA. 2 Acetyl-CoA <=> CoA + Acetoacetyl-CoA (R00238, EC 2.3.1.9). Catalysed by acetyl-CoA C-acetyltransferase: ABWH89_04625, ABWH89_18960.
Acetyl-CoA => Malonyl-CoA. ATP + Acetyl-CoA + HCO3- <=> ADP + Orthophosphate + Malonyl-CoA (R00742, EC 6.4.1.2). Catalysed by acetyl-CoA carboxylase, biotin carboxylase subunit: accC (ABWH89_16965); acetyl-CoA carboxylase carboxyl transferase subunit beta: accD (ABWH89_03110); acetyl-CoA carboxylase biotin carboxyl carrier protein: accB (ABWH89_16960).
Hexadecanoic acid => Palmitoyl-CoA. ATP + Hexadecanoic acid + CoA <=> AMP + Palmitoyl-CoA + Diphosphate (R01280, EC 6.2.1.3). Catalysed by long-chain-fatty-acid---CoA ligase: ABWH89_00530.
Hexadecanoyl-[acp] => 3-Oxostearoyl-[acp]. Hexadecanoyl-[acp] + Malonyl-[acyl-carrier protein] <=> 3-Oxostearoyl-[acp] + Acyl-carrier protein + CO2 (R07762, EC 2.3.1.179, 2.3.1.41). Catalysed by 3-oxoacyl-[acyl-carrier-protein] synthase I: fabB; 3-oxoacyl-[acyl-carrier-protein] synthase II: fabF.
(2E)-Octadecenoyl-[acp] => Octadecanoyl-[acyl-carrier protein]. (2E)-Octadecenoyl-[acp] + NADH + H+ <=> Octadecanoyl-[acyl-carrier protein] + NAD+ (R07765, EC 1.3.1.9). Catalysed by enoyl-[acyl-carrier protein] reductase I: fabI.

## Modules complete in this genome
beta-Oxidation, acyl-CoA synthesis (M00086)
Fatty acid biosynthesis, elongation (M00083)
